Pentose phosphate pathway in Thaumasiovibrio subtropicus
Subsystem of 1891207.3 (emmamglass/ProbioticsAndWomensHealth), a genome-scale metabolic model of Thaumasiovibrio subtropicus. It holds 20 reactions and 33 genes.
The model file names no subsystems; reactions are grouped by the subsystem or pathway that their identifiers have in BiGG, VMH, KEGG or MetaCyc, so a group may be only a fragment of its pathway.
Identifiers like kor:AWR26_20140 are KEGG genes, often of other species, which seem to stand in for this genome's matching genes.

1. Ribokinase (rxn33469_c), EC 2.7.1.15
   D-Ribose + ATP ⇌ ribose-5-phosphate + ADP + H+  (cytosol)
   Genes: kor:AWR26_20140 or sera:Ser39006_001455 or mbj:KQ51_01759 or pao:Pat9b_0005

2. 5-phosphoribose isomerase (rxn38284_c), EC 5.3.1.6
   ribose-5-phosphate ⇌ D-Ribulose5-phosphate  (cytosol)
   Genes: xhy:FZ025_07835 or pds:CAY62_11810

3. Erythrose-4-Phosphate Epimerase (rxn28146_c), EC 5.1.3.1
   D-Ribulose5-phosphate ⇌ D-Xylulose5-phosphate  (cytosol)
   Genes: vsh:BSZ05_04820

4. Transketolase (rxn34273_c), EC 2.2.1.1
   D-Xylulose5-phosphate + alpha-D-Ribose 5-phosphate ⇌ Sedoheptulose7-phosphate + Glyceraldehyde3-phosphate  (cytosol)
   Genes: pds:CAY62_11850 or vni:VIBNI_A0082

5. 2-Dehydro-3-Deoxy-D-Gluconate-6-Phosphate D-Glyceraldehyde-3-Phosphate-Lyase (rxn03884_c), EC 4.1.2.-, 4.1.2.14
   2-Keto-3-deoxy-6-phosphogluconate ⇌ Glyceraldehyde3-phosphate + Pyruvate  (cytosol)
   Genes: vfl:AL536_21390 or pgb:H744_1c1633 or pgb:H744_1c1649

6. D-Fructose 6-phosphate:D-glyceraldehyde-3-phosphate glycolaldehyde transferase (rxn27536_c), EC 2.2.1.1
   D-Xylulose5-phosphate + D-Erythrose4-phosphate ⇌ Glyceraldehyde3-phosphate + 6-O-phosphonato-beta-D-fructofuranose  (cytosol)
   Genes: pds:CAY62_11850 or vni:VIBNI_A0082

7. 2-Deoxy-D-Ribose-5-Phosphate Acetaldehyde-Lyase (D-Glyceraldehyde-3-Phosphate-Forming) (rxn00784_c), EC 4.1.2.4
   deoxyribose-5-phosphate ⇌ Acetaldehyde + Glyceraldehyde3-phosphate  (cytosol)
   Genes: pgb:H744_2c3162 or tid:Thein_0176

8. Transaldolase (rxn33318_c), EC 2.2.1.2
   Glyceraldehyde3-phosphate + Sedoheptulose7-phosphate ⇌ D-fructose-6-phosphate + D-Erythrose4-phosphate  (cytosol)
   Genes: pgb:H744_1c0089

9. Phosphogluconate Dehydrogenase (Decarboxylating) (rxn38009_c), EC 1.1.1.351, 1.1.1.44
   NADP + 6-Phospho-D-gluconate ⇌ NADPH + CO2 + D-Ribulose5-phosphate  (cytosol)
   Genes: snu:SPNA45_01674

10. 5-phosphoribose pyrophosphorylase (rxn38273_c), EC 2.7.6.1
   ATP + ribose-5-phosphate ⇌ AMP + H+ + PRPP  (cytosol)
   Genes: pgb:H744_2c1032 or vas:GT360_06005

11. 6-Phosphogluconolactonase (rxn19018_c), EC 3.1.1.31
   6-phospho-D-glucono-1-5-lactone + H2O ⇌ H+ + 6-Phospho-D-gluconate  (cytosol)
   Genes: scc:Spico_0154

12. Gluconokinase (rxn34226_c), EC 2.7.1.12
   GLCN + ATP ⇌ 6-Phospho-D-gluconate + ADP + H+  (cytosol)
   Genes: avr:B565_0161 or plul:FOB45_07860

13. 6-Phospho-D-gluconate hydro-lyase(2-dehydro-3-deoxy-6-phospho-D-gluconate-forming) (rxn15296_c), EC 4.2.1.12
   6-Phospho-D-gluconate → H2O + 2-Dehydro-3-deoxy-D-galactonate 6-phosphate  (cytosol)
   Genes: pgb:H744_1c1557

14. ATP:2-dehydro-3-deoxy-D-gluconate 6-phosphotransferase (rxn15220_c), EC 2.7.1.45
   ATP + 2-keto-3-deoxygluconate ⇌ 2-Dehydro-3-deoxy-D-galactonate 6-phosphate + ADP + H+  (cytosol)
   Genes: llp:GH975_03455 or pgb:H744_1c1648 or pgb:H744_1c1632

15. Phosphoglucomutase (rxn34262_c), EC 5.4.2.2, 5.4.2.7
   Ribose 1-phosphate ⇌ alpha-D-Ribose 5-phosphate  (cytosol)
   Genes: vbr:A6E01_02815 or pgb:H744_2c1247 or glo:Glov_1605 or scou:SCORR_v1c07590 or ppr:PBPRA2782

16. 2-Deoxy-D-ribose 1-phosphate 1,5-phosphomutase (rxn01986_c), EC 5.4.2.7
   deoxyribose-1-phosphate ⇌ deoxyribose-5-phosphate  (cytosol)
   Genes: vbr:A6E01_02815 or ppr:PBPRA2782

17. Deoxyribokinase (rxn01987_c), EC 2.7.1.15
   deoxyribose-5-phosphate + ADP + H+ ⇌ Thyminose + ATP  (cytosol)
   Genes: kor:AWR26_20140 or sera:Ser39006_001455 or mbj:KQ51_01759 or pao:Pat9b_0005

18. D-glucose:ubiquinone oxidoreductase (rxn15633_c), EC 1.1.5.2
   Q + ALPHA-D-GLUCOSE ⇌ Gluconolactone + QH2  (cytosol)
   Genes: hma:pNG7073

19. D-Glucono-1,5-lactone lactonohydrolase (rxn01107_c), EC 3.1.1.17
   Gluconolactone + H2O ⇌ GLCN + H+  (cytosol)
   Genes: luo:HHL09_09095

20. ATP:(R)-glycerate 2-phosphotransferase (rxn27876_c), EC 2.7.1.-, 2.7.1.165, 2.7.1.31
   ATP + Glycerate ⇌ ADP + H+ + 2-Phospho-D-glycerate  (cytosol)
   Genes: vvu:VV1_1654